One subsystem of AGORA2 Escherichia coli 2733950, a genome-scale metabolic model of Escherichia coli 2733950, version 2.01: 206 reactions and 70 genes (part 2 of 2).

- Glycerol 3-phosphate + H+ + fa1coa,Iso-C14:0 CoA Isotetradecanoyl-CoA -> 1-isotetradecanoyl-sn-glycerol 3-phosphate (12-methyl-tridecanoyl, iso-C14) + CoA in the cytosol. isotetradecanoyl-glycerol-3-phosphate O-acyltransferase (EC 2.3.1.15), encoded by (WP_001272796.1 or EC2733950_RS23655) or (EC2733950_RS18655 and EC2733950_RS07920).
- 1-isotetradecanoyl-sn-glycerol 3-phosphate (12-methyl-tridecanoyl, iso-C14) + fa1coa,Iso-C14:0 CoA Isotetradecanoyl-CoA -> CoA + H+ + 1,2-diisotetradecanoyl-sn-glycerol 3-phosphate (12-methyl-tridecanoyl, iso-C14) in the cytosol. isotetradecanoyl-1-acylglycerol-3-phosphate O-acyltransferase (EC 2.3.1.51), encoded by EC2733950_RS18440 or WP_000965722.1.
- CTP + H+ + 1,2-diisotetradecanoyl-sn-glycerol 3-phosphate (12-methyl-tridecanoyl, iso-C14) -> CDP-1,2-diisotetradecanoylglycerol (12-methyl-tridecanoyl, iso-C14) + Diphosphate in the cytosol. isotetradecanoyl-phosphatidate cytidylyltransferase (EC 2.7.7.41), encoded by EC2733950_RS09505 or WP_001511423.1 or EC2733950_RS02815.
- CDP-1,2-diisotetradecanoylglycerol (12-methyl-tridecanoyl, iso-C14) + Glycerol 3-phosphate -> CMP + H+ + Phosphatidylglycerophosphate (12-methyltridecanoyl, iso-C14) in the cytosol. isotetradecanoyl-CDPdiacylglycerolsn-glycerol-3-phosphate 3-phosphatidyltransferase (EC 2.7.8.5), encoded by WP_001160187.1 or EC2733950_RS11840 or EC2733950_RS09500.
- H2O + Phosphatidylglycerophosphate (12-methyltridecanoyl, iso-C14) -> Phosphatidylglycerol (12-methyltridecanoyl, iso-C14) + phosphate in the cytosol. isotetradecanoyl-Phosphatidylglycerophosphate phosphohydrolase (EC 3.1.3.27), encoded by (EC2733950_RS03940 or WP_000154044.1) or (WP_001256538.1 or EC2733950_RS08970).
- CDP-1,2-diisotetradecanoylglycerol (12-methyl-tridecanoyl, iso-C14) + L-serine -> CMP + H+ + Phosphatidylserine (12-methyl-tridecanoyl, iso-C14) in the cytosol. isotetradecanoyl-CDPdiacylglycerol-serine O-phosphatidyltransferase (EC 2.7.8.8), encoded by EC2733950_RS15580.
- H+ + Phosphatidylserine (12-methyl-tridecanoyl, iso-C14) -> CO2 + Phosphatidylethanolamine (12-methyl-tridecanoyl, iso-C14) in the cytosol. isotetradecanoyl-phosphatidylserine decarboxylase (EC 4.1.1.65), encoded by EC2733950_RS24440.
- Glycerol 3-phosphate + H+ + fa3coa,Iso-C15:0 CoA Isopentadecanoyl-CoA -> 1-isopentadecanoyl-sn-glycerol 3-phosphate (13-methyl-tetradecanoyl, iso-C15) + CoA in the cytosol. isopentadecanoyl-glycerol-3-phosphate O-acyltransferase (EC 2.3.1.15), encoded by (EC2733950_RS23655 or WP_001272796.1) or (EC2733950_RS07920 and EC2733950_RS18655).
- 1-isopentadecanoyl-sn-glycerol 3-phosphate (13-methyl-tetradecanoyl, iso-C15) + fa3coa,Iso-C15:0 CoA Isopentadecanoyl-CoA -> CoA + H+ + 1,2-diisopentadecanoyl-sn-glycerol 3-phosphate (13-methyl-tetradecanoyl, iso-C15) in the cytosol. isopentadecanoyl-1-acylglycerol-3-phosphate O-acyltransferase (EC 2.3.1.51), encoded by EC2733950_RS18440 or WP_000965722.1.
- CTP + H+ + 1,2-diisopentadecanoyl-sn-glycerol 3-phosphate (13-methyl-tetradecanoyl, iso-C15) -> CDP-1,2-diisopentadecanoylglycerol (13-methyl-tetradecanoyl, iso-C15) + Diphosphate in the cytosol. isopentadecanoyl-phosphatidate cytidylyltransferase (EC 2.7.7.41), encoded by EC2733950_RS09505 or EC2733950_RS02815 or WP_001511423.1.
- CDP-1,2-diisopentadecanoylglycerol (13-methyl-tetradecanoyl, iso-C15) + Glycerol 3-phosphate -> CMP + H+ + Phosphatidylglycerophosphate (13-methyltetradecanoyl, iso-C15) in the cytosol. isopentadecanoyl-CDPdiacylglycerolsn-glycerol-3-phosphate 3-phosphatidyltransferase (EC 2.7.8.5), encoded by WP_001160187.1 or EC2733950_RS11840 or EC2733950_RS09500.
- H2O + Phosphatidylglycerophosphate (13-methyltetradecanoyl, iso-C15) -> Phosphatidylglycerol (13-methyltetradecanoyl, iso-C15) + phosphate in the cytosol. isopentadecanoyl-Phosphatidylglycerophosphate phosphohydrolase (EC 3.1.3.27), encoded by (WP_000154044.1 or EC2733950_RS03940) or (WP_001256538.1 or EC2733950_RS08970).
- CDP-1,2-diisopentadecanoylglycerol (13-methyl-tetradecanoyl, iso-C15) + L-serine -> CMP + H+ + Phosphatidylserine (13-methyl-tetradecanoyl, iso-C15) in the cytosol. isopentadecanoyl-CDPdiacylglycerol-serine O-phosphatidyltransferase (EC 2.7.8.8), encoded by EC2733950_RS15580.
- H+ + Phosphatidylserine (13-methyl-tetradecanoyl, iso-C15) -> CO2 + Phosphatidylethanolamine (13-methyl-tetradecanoyl, iso-C15) in the cytosol. isopentadecanoyl-phosphatidylserine decarboxylase (EC 4.1.1.65), encoded by EC2733950_RS24440.
- Glycerol 3-phosphate + H+ + fa6coa,Iso-C16:0 CoA Isohexadecanoyl-CoA -> 1-isohexadecanoyl-sn-glycerol 3-phosphate (14-methyl-pentadecanoyl, iso-C16) + CoA in the cytosol. isohexadecanoyl-glycerol-3-phosphate O-acyltransferase (EC 2.3.1.15), encoded by (WP_001272796.1 or EC2733950_RS23655) or (EC2733950_RS07920 and EC2733950_RS18655).
- 1-isohexadecanoyl-sn-glycerol 3-phosphate (14-methyl-pentadecanoyl, iso-C16) + fa6coa,Iso-C16:0 CoA Isohexadecanoyl-CoA -> CoA + H+ + 1,2-diisohexadecanoyl-sn-glycerol 3-phosphate (14-methyl-pentadecanoyl, iso-C16) in the cytosol. isohexadecanoyl-1-acylglycerol-3-phosphate O-acyltransferase (EC 2.3.1.51), encoded by WP_000965722.1 or EC2733950_RS18440.
- CTP + H+ + 1,2-diisohexadecanoyl-sn-glycerol 3-phosphate (14-methyl-pentadecanoyl, iso-C16) -> CDP-1,2-diisohexadecanoylglycerol (14-methyl-pentadecanoyl, iso-C16) + Diphosphate in the cytosol. isohexadecanoyl-phosphatidate cytidylyltransferase (EC 2.7.7.41), encoded by WP_001511423.1 or EC2733950_RS02815 or EC2733950_RS09505.
- CDP-1,2-diisohexadecanoylglycerol (14-methyl-pentadecanoyl, iso-C16) + Glycerol 3-phosphate -> CMP + H+ + Phosphatidylglycerophosphate (14-methylpentadecanoyl, iso-C16) in the cytosol. isohexadecanoyl-CDPdiacylglycerolsn-glycerol-3-phosphate 3-phosphatidyltransferase (EC 2.7.8.5), encoded by WP_001160187.1 or EC2733950_RS09500 or EC2733950_RS11840.
- H2O + Phosphatidylglycerophosphate (14-methylpentadecanoyl, iso-C16) -> Phosphatidylglycerol (14-methylpentadecanoyl, iso-C16) + phosphate in the cytosol. isohexadecanoyl-Phosphatidylglycerophosphate phosphohydrolase (EC 3.1.3.27), encoded by (EC2733950_RS03940 or WP_000154044.1) or (WP_001256538.1 or EC2733950_RS08970).
- CDP-1,2-diisohexadecanoylglycerol (14-methyl-pentadecanoyl, iso-C16) + L-serine -> CMP + H+ + Phosphatidylserine (14-methyl-pentadecanoyl, iso-C16) in the cytosol. isohexadecanoyl-CDPdiacylglycerol-serine O-phosphatidyltransferase (EC 2.7.8.8), encoded by EC2733950_RS15580.
- H+ + Phosphatidylserine (14-methyl-pentadecanoyl, iso-C16) -> CO2 + Phosphatidylethanolamine (14-methyl-pentadecanoyl, iso-C16) in the cytosol. isohexadecanoyl-phosphatidylserine decarboxylase (EC 4.1.1.65), encoded by EC2733950_RS24440.
- Glycerol 3-phosphate + fa11coa, Iso-C17:0 CoA Isoheptadecanoyl-CoA -> 1-isoheptadecanoyl-sn-glycerol 3-phosphate (15-methyl-hexadecanoyl, iso-C17) + CoA in the cytosol. isoheptadecanoyl-glycerol-3-phosphate O-acyltransferase (EC 2.3.1.15), encoded by (WP_001272796.1 or EC2733950_RS23655) or (EC2733950_RS07920 and EC2733950_RS18655).
- 1-isoheptadecanoyl-sn-glycerol 3-phosphate (15-methyl-hexadecanoyl, iso-C17) + fa11coa, Iso-C17:0 CoA Isoheptadecanoyl-CoA -> CoA + 1,2-diisoheptadecanoyl-sn-glycerol 3-phosphate (15-methyl-hexadecanoyl, iso-C17) in the cytosol. isoheptadecanoyl-1-acylglycerol-3-phosphate O-acyltransferase (EC 2.3.1.51), encoded by WP_000965722.1 or EC2733950_RS18440.
- CTP + H+ + 1,2-diisoheptadecanoyl-sn-glycerol 3-phosphate (15-methyl-hexadecanoyl, iso-C17) -> CDP-1,2-diisoheptadecanoylglycerol (15-methyl-hexadecanoyl, iso-C17) + Diphosphate in the cytosol. isoheptadecanoyl-phosphatidate cytidylyltransferase (EC 2.7.7.41), encoded by EC2733950_RS09505 or WP_001511423.1 or EC2733950_RS02815.
- CDP-1,2-diisoheptadecanoylglycerol (15-methyl-hexadecanoyl, iso-C17) + Glycerol 3-phosphate -> CMP + H+ + Phosphatidylglycerophosphate (15-methyl-hexadecanoyl, iso-C17) in the cytosol. isoheptadecanoyl-CDPdiacylglycerolsn-glycerol-3-phosphate 3-phosphatidyltransferase (EC 2.7.8.5), encoded by EC2733950_RS11840 or EC2733950_RS09500 or WP_001160187.1.
- H2O + Phosphatidylglycerophosphate (15-methyl-hexadecanoyl, iso-C17) -> Phosphatidylglycerol (15-methyl-hexadecanoyl, iso-C17) + phosphate in the cytosol. isoheptadecanoyl-Phosphatidylglycerophosphate phosphohydrolase (EC 3.1.3.27), encoded by (EC2733950_RS03940 or WP_000154044.1) or (EC2733950_RS08970 or WP_001256538.1).
- CDP-1,2-diisoheptadecanoylglycerol (15-methyl-hexadecanoyl, iso-C17) + L-serine -> CMP + H+ + Phosphatidylserine (15-methyl-hexadecanoyl, iso-C17) in the cytosol. isoheptadecanoyl-CDPdiacylglycerol-serine O-phosphatidyltransferase (EC 2.7.8.8), encoded by EC2733950_RS15580.
- H+ + Phosphatidylserine (15-methyl-hexadecanoyl, iso-C17) -> CO2 + Phosphatidylethanolamine (15-methyl-hexadecanoyl, iso-C17) in the cytosol. isoheptadecanoyl-phosphatidylserine decarboxylase (EC 4.1.1.65), encoded by EC2733950_RS24440.
- Glycerol 3-phosphate + NAD+ <-> Dihydroxyacetone phosphate + H+ + NADH in the cytosol. Glycerol-3-Phosphate Dehydrogenase (NAD) (EC 1.1.1.94), encoded by EC2733950_RS21275 or EC2733950_RS21275.
- Dihydroxyacetone phosphate + H2O -> glycerone + phosphate in the cytosol. Alkaline Phosphatase (EC 3.1.3.1), encoded by (EC2733950_RS03760 or WP_001505736.1) or WP_001506414.1.
- Acyl coenzyme A + Dihydroxyacetone phosphate <-> 1-acylglycerone 3-phosphate(2-) + CoA + H+ in the cytosol. Acyl-CoA:glycerone-phosphate O-acyltransferase, encoded by WP_001122777.1 or EC2733950_RS23475.
- Glycerol 3-phosphate + NADP+ -> Dihydroxyacetone phosphate + H+ + NADPH in the cytosol. glycerol-3-phosphate dehydrogenase (NADP) (EC 1.1.1.94), encoded by EC2733950_RS21275 or EC2733950_RS21275.
- Glycerol 3-phosphate + Ubiquinone-8 -> Dihydroxyacetone phosphate + Ubiquinol-8 in the cytosol. glycerol-3-phosphate dehydrogenase (ubiquinone-8) (EC 1.1.99.5), encoded by WP_001506338.1.
- Glycerol 3-phosphate + Menaquinone 8 -> Dihydroxyacetone phosphate + Menaquinol 8 in the cytosol. glycerol-3-phosphate dehydrogenase (menaquinone-8) (EC 1.1.99.5), encoded by EC2733950_RS20230 or ((WP_000857257.1 or EC2733950_RS13835) and (WP_001400697.1 or EC2733950_RS13840)).
- 2-Demethylmenaquinone 8 + Glycerol 3-phosphate -> 2-Demethylmenaquinol 8 + Dihydroxyacetone phosphate in the cytosol. glycerol-3-phosphate dehydrogenase (demethylmenaquinone-8) (EC 1.1.99.5), encoded by EC2733950_RS20230 or ((WP_001400697.1 or EC2733950_RS13840) and (WP_000857257.1 or EC2733950_RS13835)).
- FAD + Glycerol 3-phosphate -> Dihydroxyacetone phosphate + FADH2 in the cytosol. glycerol 3 phosphate dehydrogenase FAD irreversible, encoded by (EC2733950_RS13840 or WP_001400697.1) or EC2733950_RS20230 or (WP_000857257.1 or EC2733950_RS13835) or WP_001506338.1.
- Glycerophosphodiester + H2O <-> Glycerol 3-phosphate + H+ + alcohol in the cytosol. Glycerophosphodiester glycerophosphohydrolase, encoded by WP_001400696.1.
- CDP-1,2-ditetradecanoylglycerol + L-serine -> CMP + H+ + phosphatidylserine (ditetradecanoyl, n-C14:0) in the cytosol. Phosphatidylserine syntase (n-C14:0) (EC 2.7.8.8), encoded by EC2733950_RS15580.
- H+ + phosphatidylserine (ditetradecanoyl, n-C14:0) -> CO2 + phosphatidylethanolamine (ditetradecanoyl, n-C14:0) in the cytosol. Phosphatidylserine decarboxylase (n-C14:0) (EC 4.1.1.65), encoded by EC2733950_RS24440.
- N-Acyl-L-amino acid + H2O <-> R total + H+ + L-2-Amino acid in the cytosol. N-Acyl-L-amino-acid amidohydrolase, encoded by WP_001277801.1.
- ATP + CoA + Pimelate -> AMP + Pimeloyl-CoA + Diphosphate in the cytosol. 6-carboxyhexanoate-CoA ligase (EC 6.2.1.14), no gene assigned.
- 1,2-Diacyl-sn-glycerol (didodecanoyl, n-C12:0) + ATP -> ADP + H+ + 1,2-didodecanoyl-sn-glycerol 3-phosphate in the cytosol. diacylglycerol kinase (n-C12:0) (EC 2.7.1.107), encoded by EC2733950_RS23660 or WP_000002907.1.
- 1,2-Diacyl-sn-glycerol (ditetradecanoyl, n-C14:0) + ATP -> ADP + H+ + 1,2-ditetradecanoyl-sn-glycerol 3-phosphate in the cytosol. diacylglycerol kinase (n-C14:0) (EC 2.7.1.107), encoded by EC2733950_RS23660 or WP_000002907.1.
- 1,2-Diacyl-sn-glycerol (ditetradec-7-enoyl, n-C14:1) + ATP -> ADP + H+ + 1,2-ditetradec-7-enoyl-sn-glycerol 3-phosphate in the cytosol. diacylglycerol kinase (n-C14:1) (EC 2.7.1.107), encoded by WP_000002907.1 or EC2733950_RS23660.
- 1,2-Diacyl-sn-glycerol (dihexadecanoyl, n-C16:0) + ATP -> ADP + H+ + 1,2-dihexadecanoyl-sn-glycerol 3-phosphate in the cytosol. diacylglycerol kinase (n-C16:0) (EC 2.7.1.107), encoded by EC2733950_RS23660 or WP_000002907.1.
- 1,2-Diacyl-sn-glycerol (dihexadec-9-enoyl, n-C16:1) + ATP -> ADP + H+ + 1,2-dihexadec-9-enoyl-sn-glycerol 3-phosphate in the cytosol. diacylglycerol kinase (n-C16:1) (EC 2.7.1.107), encoded by WP_000002907.1 or EC2733950_RS23660.
- 1,2-Diacyl-sn-glycerol (dioctadecanoyl, n-C18:0) + ATP -> ADP + H+ + 1,2-dioctadecanoyl-sn-glycerol 3-phosphate in the cytosol. diacylglycerol kinase (n-C18:0) (EC 2.7.1.107), encoded by EC2733950_RS23660 or WP_000002907.1.
- 1,2-Diacyl-sn-glycerol (dioctadec-11-enoyl, n-C18:1) + ATP -> ADP + H+ + 1,2-dioctadec-11-enoyl-sn-glycerol 3-phosphate in the cytosol. diacylglycerol kinase (n-C18:1) (EC 2.7.1.107), encoded by WP_000002907.1 or EC2733950_RS23660.
- (2-Aminoethyl)phosphonate + CTP + H+ -> CMP-2-aminoethylphosphonate + Diphosphate in the cytosol. Ethanolamine-Phosphate Cytidylyltransferase (EC 2.7.7.14), encoded by EC2733950_RS05090.
- Glycerol 1,2-cyclic phosphate + H2O <-> DL-Glyceryl 1-phosphate in the cytosol. Glycerol 1,2-cyclic phosphate 2-glycerophosphohydrolase, encoded by WP_001400696.1.
- sn-Glycero-3-phosphocholine + H2O -> Choline + Glycerol 3-phosphate + H+ in the cytosol. Glycerophosphodiester Phosphodiesterase (Glycerophosphocholine) (EC 3.1.4.2, 3.1.4.46), encoded by (WP_000073599.1 or EC2733950_RS20345) or EC2733950_RS13825 or WP_001400696.1.
- Choline + NADP+ <-> betaine aldehyde + H+ + NADPH in the cytosol. Choline dehydrogenase (NADP), encoded by EC2733950_RS21155 or EC2733950_RS24975 or WP_000855625.1 or EC2733950_RS08590 or EC2733950_RS09715 or EC2733950_RS03480.
- cholesterol + Phosphatidylcholine -> lysophosphatidylcholine + cholesterol ester in the cytosol. Phosphatidylcholine:Sterol O-Acyltransferase (EC 2.3.1.43), encoded by EC2733950_RS05830 or WP_000118826.1.
- 2-Acyl-Sn-Glycero-3-Phosphocholine <-> lysophosphatidylcholine in the cytosol. Lysolecithin 2,3-acylmutase, encoded by EC2733950_RS19290 or WP_001416905.1.
- 1,2-Dianteisoheptadecanoyl-sn-glycerol + ATP -> ADP + H+ + 1,2-dianteisoheptadecanoyl-sn-glycerol 3-phosphate (14-methyl-hexadecanoyl, anteiso-C17) in the cytosol. anteisoheptadecanoyl-Diacylglycerol kinase (EC 2.7.1.107), encoded by EC2733950_RS23660 or WP_000002907.1.
- 1,2-Dianteisopentadecanoyl-sn-glycerol + ATP -> ADP + H+ + 1,2-dianteisopentadecanoyl-sn-glycerol 3-phosphate (12-methyl-tetradecanoyl, anteiso-C15) in the cytosol. anteisopentadecanoyl-Diacylglycerol kinase (EC 2.7.1.107), encoded by EC2733950_RS23660 or WP_000002907.1.
- 1,2-Diisoheptadecanoyl-sn-glycerol + ATP -> ADP + H+ + 1,2-diisoheptadecanoyl-sn-glycerol 3-phosphate (15-methyl-hexadecanoyl, iso-C17) in the cytosol. isoheptadecanoyl-Diacylglycerol kinase (EC 2.7.1.107), encoded by WP_000002907.1 or EC2733950_RS23660.
- 1,2-Diisohexadecanoyl-sn-glycerol + ATP -> ADP + H+ + 1,2-diisohexadecanoyl-sn-glycerol 3-phosphate (14-methyl-pentadecanoyl, iso-C16) in the cytosol. isohexadecanoyl-Diacylglycerol kinase (EC 2.7.1.107), encoded by EC2733950_RS23660 or WP_000002907.1.
- 1,2-Diisopentadecanoyl-sn-glycerol + ATP -> ADP + H+ + 1,2-diisopentadecanoyl-sn-glycerol 3-phosphate (13-methyl-tetradecanoyl, iso-C15) in the cytosol. isopentadecanoyl-Diacylglycerol kinase (EC 2.7.1.107), encoded by EC2733950_RS23660 or WP_000002907.1.
- 1,2-Diisotetradecanoyl-sn-glycerol + ATP -> ADP + H+ + 1,2-diisotetradecanoyl-sn-glycerol 3-phosphate (12-methyl-tridecanoyl, iso-C14) in the cytosol. isotetradecanoyl-Diacylglycerol kinase (EC 2.7.1.107), encoded by EC2733950_RS23660 or WP_000002907.1.
- 1-Acyl-sn-glycero-3-phosphoethanolamine (n-C12:0) + H2O -> laurate + sn-Glycero-3-phosphoethanolamine + H+ in the cytosol. Lysophospholipase L1 (2-acylglycerophosphoethanolamine, n-C12:0) (EC 3.1.1.5), encoded by WP_000487640.1 or EC2733950_RS22470.
- sn-Glycero-3-phosphoethanolamine + H2O -> Ethanolamine + Glycerol 3-phosphate + H+ in the cytosol. Glycerophosphodiester phosphodiesterase (Glycerophosphoethanolamine) (EC 3.1.4.46), encoded by (WP_000073599.1 or EC2733950_RS20345) or EC2733950_RS13825 or WP_001400696.1.
- 1-Acyl-sn-glycero-3-phosphoethanolamine (n-C14:0) + H2O -> sn-Glycero-3-phosphoethanolamine + H+ + tetradecanoate (n-C14:0) in the cytosol. Lysophospholipase L1 (2-acylglycerophosphoethanolamine, n-C14:0) (EC 3.1.1.5), encoded by WP_000487640.1 or EC2733950_RS22470.
- 1-Acyl-sn-glycero-3-phosphoethanolamine (n-C14:1) + H2O -> sn-Glycero-3-phosphoethanolamine + H+ + tetradecenoate (n-C14:1) in the cytosol. Lysophospholipase L1 (2-acylglycerophosphoethanolamine, n-C14:1) (EC 3.1.1.5), encoded by EC2733950_RS22470 or WP_000487640.1.
- 1-Acyl-sn-glycero-3-phosphoethanolamine (n-C16:0) + H2O -> sn-Glycero-3-phosphoethanolamine + H+ + Hexadecanoate (n-C16:0) in the cytosol. Lysophospholipase L1 (2-acylglycerophosphoethanolamine, n-C16:0) (EC 3.1.1.5), encoded by WP_000487640.1 or EC2733950_RS22470.
- 1-Acyl-sn-glycero-3-phosphoethanolamine (n-C16:1) + H2O -> sn-Glycero-3-phosphoethanolamine + H+ + Hexadecenoate (n-C16:1) in the cytosol. Lysophospholipase L1 (2-acylglycerophosphoethanolamine, n-C16:1) (EC 3.1.1.5), encoded by EC2733950_RS22470 or WP_000487640.1.
- 1-Acyl-sn-glycero-3-phosphoethanolamine (n-C18:0) + H2O -> sn-Glycero-3-phosphoethanolamine + H+ + octadecanoate (n-C18:0) in the cytosol. Lysophospholipase L1 (2-acylglycerophosphoethanolamine, n-C18:0) (EC 3.1.1.5), encoded by EC2733950_RS22470 or WP_000487640.1.
- 1-Acyl-sn-glycero-3-phosphoethanolamine (n-C18:1) + H2O -> sn-Glycero-3-phosphoethanolamine + H+ + octadecenoate (n-C18:1) in the cytosol. Lysophospholipase L1 (2-acylglycerophosphoethanolamine, n-C18:1) (EC 3.1.1.5), encoded by EC2733950_RS22470 or WP_000487640.1.
- 1-Acyl-sn-glycero-3-phosphoglycerol (n-C12:0) + H2O -> laurate + Glycerophosphoglycerol + H+ in the cytosol. Lysophospholipase L1 (2-acylglycerophosphoglycerol, n-C12:0) (EC 3.1.1.5), encoded by EC2733950_RS22470 or WP_000487640.1.
- Glycerophosphoglycerol + H2O -> Glycerol 3-phosphate + Glycerol + H+ in the cytosol. Glycerophosphodiester phosphodiesterase (Glycerophosphoglycerol) (EC 3.1.4.46), encoded by (WP_000073599.1 or EC2733950_RS20345) or EC2733950_RS13825.
- 1-Acyl-sn-glycero-3-phosphoglycerol (n-C14:0) + H2O -> Glycerophosphoglycerol + H+ + tetradecanoate (n-C14:0) in the cytosol. Lysophospholipase L1 (2-acylglycerophosphoglycerol, n-C14:0) (EC 3.1.1.5), encoded by EC2733950_RS22470 or WP_000487640.1.
- 1-Acyl-sn-glycero-3-phosphoglycerol (n-C14:1) + H2O -> Glycerophosphoglycerol + H+ + tetradecenoate (n-C14:1) in the cytosol. Lysophospholipase L1 (2-acylglycerophosphoglycerol, n-C14:1) (EC 3.1.1.5), encoded by EC2733950_RS22470 or WP_000487640.1.
- 1-Acyl-sn-glycero-3-phosphoglycerol (n-C16:0) + H2O -> Glycerophosphoglycerol + H+ + Hexadecanoate (n-C16:0) in the cytosol. Lysophospholipase L1 (2-acylglycerophosphoglycerol, n-C16:0) (EC 3.1.1.5), encoded by EC2733950_RS22470 or WP_000487640.1.
- 1-Acyl-sn-glycero-3-phosphoglycerol (n-C16:1) + H2O -> Glycerophosphoglycerol + H+ + Hexadecenoate (n-C16:1) in the cytosol. Lysophospholipase L1 (2-acylglycerophosphoglycerol, n-C16:1) (EC 3.1.1.5), encoded by EC2733950_RS22470 or WP_000487640.1.
- 1-Acyl-sn-glycero-3-phosphoglycerol (n-C18:0) + H2O -> Glycerophosphoglycerol + H+ + octadecanoate (n-C18:0) in the cytosol. Lysophospholipase L1 (2-acylglycerophosphoglycerol, n-C18:0) (EC 3.1.1.5), encoded by WP_000487640.1 or EC2733950_RS22470.
- 1-Acyl-sn-glycero-3-phosphoglycerol (n-C18:1) + H2O -> Glycerophosphoglycerol + H+ + octadecenoate (n-C18:1) in the cytosol. Lysophospholipase L1 (2-acylglycerophosphoglycerol, n-C18:1) (EC 3.1.1.5), encoded by WP_000487640.1 or EC2733950_RS22470.
- 2-dodecanoyl-sn-glycerol 3-phosphate + H2O -> laurate + Glycerol 3-phosphate + 2 H+ in the cytosol. Lysophospholipase L2 (2-acylglycerophosphotidate, n-C12:0) (EC 3.1.1.5), encoded by WP_000487640.1 or EC2733950_RS22470.
- 2-tetradecanoyl-sn-glycerol 3-phosphate + H2O -> Glycerol 3-phosphate + 2 H+ + tetradecanoate (n-C14:0) in the cytosol. Lysophospholipase L2 (2-acylglycerophosphotidate, n-C14:0) (EC 3.1.1.5), encoded by WP_000487640.1 or EC2733950_RS22470.
- 2-tetradec-7-enoyl-sn-glycerol 3-phosphate + H2O -> Glycerol 3-phosphate + 2 H+ + tetradecenoate (n-C14:1) in the cytosol. Lysophospholipase L2 (2-acylglycerophosphotidate, n-C14:1) (EC 3.1.1.5), encoded by WP_000487640.1 or EC2733950_RS22470.
- 2-hexadecanoyl-sn-glycerol 3-phosphate + H2O -> Glycerol 3-phosphate + 2 H+ + Hexadecanoate (n-C16:0) in the cytosol. Lysophospholipase L2 (2-acylglycerophosphotidate, n-C16:0) (EC 3.1.1.5), encoded by WP_000487640.1 or EC2733950_RS22470.
- 2-hexadec-9-enoyl-sn-glycerol 3-phosphate + H2O -> Glycerol 3-phosphate + 2 H+ + Hexadecenoate (n-C16:1) in the cytosol. Lysophospholipase L2 (2-acylglycerophosphotidate, n-C16:1) (EC 3.1.1.5), encoded by WP_000487640.1 or EC2733950_RS22470.
- 2-octadecanoyl-sn-glycerol 3-phosphate + H2O -> Glycerol 3-phosphate + 2 H+ + octadecanoate (n-C18:0) in the cytosol. Lysophospholipase L2 (2-acylglycerophosphotidate, n-C18:0) (EC 3.1.1.5), encoded by WP_000487640.1 or EC2733950_RS22470.
- 2-octadec-11-enoyl-sn-glycerol 3-phosphate + H2O -> Glycerol 3-phosphate + 2 H+ + octadecenoate (n-C18:1) in the cytosol. Lysophospholipase L2 (2-acylglycerophosphotidate, n-C18:1) (EC 3.1.1.5), encoded by WP_000487640.1 or EC2733950_RS22470.
- 2-Acyl-sn-glycero-3-phosphoethanolamine (n-C12:0) + H2O -> laurate + sn-Glycero-3-phosphoethanolamine + H+ in the cytosol. Lysophospholipase L2 (2-acylglycerophosphoethanolamine, n-C12:0) (EC 3.1.1.5), encoded by WP_000487640.1 or EC2733950_RS22470.
- 2-Acyl-sn-glycero-3-phosphoethanolamine (n-C14:0) + H2O -> sn-Glycero-3-phosphoethanolamine + H+ + tetradecanoate (n-C14:0) in the cytosol. Lysophospholipase L2 (2-acylglycerophosphoethanolamine, n-C14:0) (EC 3.1.1.5), encoded by EC2733950_RS22470 or WP_000487640.1.
- 2-Acyl-sn-glycero-3-phosphoethanolamine (n-C14:1) + H2O -> sn-Glycero-3-phosphoethanolamine + H+ + tetradecenoate (n-C14:1) in the cytosol. Lysophospholipase L2 (2-acylglycerophosphoethanolamine, n-C14:1) (EC 3.1.1.5), encoded by WP_000487640.1 or EC2733950_RS22470.
- 2-Acyl-sn-glycero-3-phosphoethanolamine (n-C16:0) + H2O -> sn-Glycero-3-phosphoethanolamine + H+ + Hexadecanoate (n-C16:0) in the cytosol. Lysophospholipase L2 (2-acylglycerophosphoethanolamine, n-C16:0) (EC 3.1.1.5), encoded by WP_000487640.1 or EC2733950_RS22470.
- 2-Acyl-sn-glycero-3-phosphoethanolamine (n-C16:1) + H2O -> sn-Glycero-3-phosphoethanolamine + H+ + Hexadecenoate (n-C16:1) in the cytosol. Lysophospholipase L2 (2-acylglycerophosphoethanolamine, n-C16:1) (EC 3.1.1.5), encoded by EC2733950_RS22470 or WP_000487640.1.
- 2-Acyl-sn-glycero-3-phosphoethanolamine (n-C18:0) + H2O -> sn-Glycero-3-phosphoethanolamine + H+ + octadecanoate (n-C18:0) in the cytosol. Lysophospholipase L2 (2-acylglycerophosphoethanolamine, n-C18:0) (EC 3.1.1.5), encoded by WP_000487640.1 or EC2733950_RS22470.
- 2-Acyl-sn-glycero-3-phosphoethanolamine (n-C18:1) + H2O -> sn-Glycero-3-phosphoethanolamine + H+ + octadecenoate (n-C18:1) in the cytosol. Lysophospholipase L2 (2-acylglycerophosphoethanolamine, n-C18:1) (EC 3.1.1.5), encoded by EC2733950_RS22470 or WP_000487640.1.
- 2-Acyl-sn-glycero-3-phosphoglycerol (n-C12:0) + H2O -> laurate + Glycerophosphoglycerol + H+ in the cytosol. Lysophospholipase L2 (2-acylglycerophosphoglycerol, n-C12:0) (EC 3.1.1.5), encoded by WP_000487640.1 or EC2733950_RS22470.
- 2-Acyl-sn-glycero-3-phosphoglycerol (n-C14:0) + H2O -> Glycerophosphoglycerol + H+ + tetradecanoate (n-C14:0) in the cytosol. Lysophospholipase L2 (2-acylglycerophosphoglycerol, n-C14:0) (EC 3.1.1.5), encoded by WP_000487640.1 or EC2733950_RS22470.
- 2-Acyl-sn-glycero-3-phosphoglycerol (n-C14:1) + H2O -> Glycerophosphoglycerol + H+ + tetradecenoate (n-C14:1) in the cytosol. Lysophospholipase L2 (2-acylglycerophosphoglycerol, n-C14:1) (EC 3.1.1.5), encoded by WP_000487640.1 or EC2733950_RS22470.
- 2-Acyl-sn-glycero-3-phosphoglycerol (n-C16:0) + H2O -> Glycerophosphoglycerol + H+ + Hexadecanoate (n-C16:0) in the cytosol. Lysophospholipase L2 (2-acylglycerophosphoglycerol, n-C16:0) (EC 3.1.1.5), encoded by WP_000487640.1 or EC2733950_RS22470.
- 2-Acyl-sn-glycero-3-phosphoglycerol (n-C16:1) + H2O -> Glycerophosphoglycerol + H+ + Hexadecenoate (n-C16:1) in the cytosol. Lysophospholipase L2 (2-acylglycerophosphoglycerol, n-C16:1) (EC 3.1.1.5), encoded by EC2733950_RS22470 or WP_000487640.1.
- 2-Acyl-sn-glycero-3-phosphoglycerol (n-C18:0) + H2O -> Glycerophosphoglycerol + H+ + octadecanoate (n-C18:0) in the cytosol. Lysophospholipase L2 (2-acylglycerophosphoglycerol, n-C18:0) (EC 3.1.1.5), encoded by WP_000487640.1 or EC2733950_RS22470.
- 2-Acyl-sn-glycero-3-phosphoglycerol (n-C18:1) + H2O -> Glycerophosphoglycerol + H+ + octadecenoate (n-C18:1) in the cytosol. Lysophospholipase L2 (2-acylglycerophosphoglycerol, n-C18:1) (EC 3.1.1.5), encoded by WP_000487640.1 or EC2733950_RS22470.
- H2O + Serine phosphoethanolamine <-> O-phosphonatoethanaminium(1-) + H+ + L-serine in the cytosol. Serine-phosphoethanolamine ethanolaminephosphohydrolase, encoded by EC2733950_RS18510.
- CTP + O-phosphonatoethanaminium(1-) + H+ -> CDP-ethanolamine(1-) + Diphosphate in the cytosol. Phosphoethanolamine Cytidyltransferase (EC 2.7.7.14), encoded by EC2733950_RS05090.
- 1-alkyl 2-acylglycerol + CDP-ethanolamine(1-) + H+ -> 1-alkyl 2-acylglycerol 3-phosphoethanolamine + CMP + H2O in the cytosol. Alkyl Acylglycerol Phosphoethanolamine Transferase, encoded by EC2733950_RS02350 or WP_001505651.1.
- S-Adenosyl-L-methionine + O-phosphonatoethanaminium(1-) <-> N-methylethanolaminium phosphate(1-) + S-Adenosyl-L-homocysteine + H+ in the cytosol. S-Adenosyl-L-Methionine:Ethanolamine-Phosphate N-Methyltransferase (EC 2.1.1.103), encoded by WP_000139046.1.
- N-methylethanolaminium phosphate(1-) + CTP + H+ <-> CDP-N-methylethanolamine + Diphosphate in the cytosol. CTP:N-methylethanolamine-phosphate cytidylyltransferase, encoded by WP_000246138.1 or EC2733950_RS16325.

Subsystem: Glycerophospholipid metabolism